archaetidylserine and archaetidylethanolamine biosynthesis in an organism or community that the file does not name
Subsystem of metaCycRxns (SysBioChalmers/RAVEN), a genome-scale metabolic model of an organism or community that the file does not name. It holds 5 reactions.

1. RXN-14405, EC 2.7.8.38
   5'-O-[({[(2S)-2,3-bis{[(3R,7R,11R)-3,7,11,15-tetramethylhexadecyl]oxy}propoxy]phosphinato}oxy)phosphinato]cytidine + L-Serine => CMP + (2S,8S,13R,17R,21R)-2-azaniumyl-13,17,21,25-tetramethyl-5-oxido-8-{[(3R,7R,11R)-3,7,11,15-tetramethylhexadecyl]oxy}-4,6,10-trioxa-5-phosphahexacosan-1-oate 5-oxide + H+
   Evidence: PMID 10960477, 12562787

2. RXN-14406
   (2S,8S,13R,17R,21R)-2-azaniumyl-13,17,21,25-tetramethyl-5-oxido-8-{[(3R,7R,11R)-3,7,11,15-tetramethylhexadecyl]oxy}-4,6,10-trioxa-5-phosphahexacosan-1-oate 5-oxide + H+ => CO2 + 2,3-O-phytanyl-sn-glycero-1-phosphoethanolamine
   Evidence: PMID 16243780

3. RXN-14398, EC 1.3.1.101
   2,3-Bis-O-(geranylgeranyl)glycerol 1-phosphate + 8 NADH-P-OR-NOP + 8 H+ => (2S)-2,3-bis{[(3R,7R,11R)-3,7,11,15-tetramethylhexadecyl]oxy}propyl phosphate + 8 NAD(P)+

4. CDP-2,3-bis-O-(geranylgeranyl)-sn-glycerol:L-serine 2,3-bis-O-(geranylgeranyl)-sn-glycerol phosphotransferase (RXN-9996), EC 2.7.8.38
   CDP-2,3-bis-O-(geranylgeranyl)-sn-glycerol + L-Serine => CMP + (2S,8S,12E,16E,20E)-2-azaniumyl-13,17,21,25-tetramethyl-5-oxido-8-{[(2E,6E,10E)-3,7,11,15-tetramethylhexadeca-2,6,10,14-tetraen-1-yl]oxy}-4,6,10-trioxa-5-phosphahexacosa-12,16,20,24-tetraen-1-oate 5-oxide + H+
   Evidence: PMID 10960477, 12562787

5. archaetidylserine decarboxylase (RXN-10935)
   (2S,8S,12E,16E,20E)-2-azaniumyl-13,17,21,25-tetramethyl-5-oxido-8-{[(2E,6E,10E)-3,7,11,15-tetramethylhexadeca-2,6,10,14-tetraen-1-yl]oxy}-4,6,10-trioxa-5-phosphahexacosa-12,16,20,24-tetraen-1-oate 5-oxide + H+ => CO2 + 2,3-bis-O-geranylgeranyl-sn-glycero-1-phosphoethanolamine
   Evidence: PMID 16243780